One subsystem of modelKMX_Humantransferin (edkerk/pcSecYeastSpecies), a genome-scale metabolic model of an organism or community that the file does not name: 21470 reactions and 269 genes (part 69 of 97).
The model file names no subsystems; reactions are grouped by the subsystem or pathway that their identifiers have in BiGG, VMH, KEGG or MetaCyc, so a group may be only a fragment of its pathway.

14340. KLMA 30417 mature GLER COPI uncoating and fission Rer1p Ret2p Cop1p Sec27p Sec21p Bet1p
   KLMA 30417 mature COPI G1 [cytoplasm] -> KLMA_30417_mature [endoplasmic reticulum]

14341. KLMA_30417_mature_GLER3_final demand
   KLMA_30417_mature [endoplasmic reticulum] -> KLMA_30417_folding [endoplasmic reticulum membrane]

14342. KLMA_30483_Post_translation_PSTA_sec_BIP_NEFS_complex
   8 ATP [cytoplasm] + 8 H2O [cytoplasm] + KLMA 30483 translocate 3 [cytoplasm] -> 8 H+ [cytoplasm] + 8 ADP [cytoplasm] + 8 phosphate [cytoplasm] + KLMA_30483 [endoplasmic reticulum]

14343. KLMA_30483_ERADM_sec_Sbh1p_Sss1p_Ssh1p_Cdc48p_Ubx2p_Ufd1p_Npl4p_complex
   8 Ubiquitin for Transfer [cytoplasm] + KLMA_30483_misf_G5 [endoplasmic reticulum] -> 8 Ubiquitin [cytoplasm] + KLMA 30483 misf G6 [cytoplasm]

14344. KLMA 30483 mature GLER COPI formation Arf1p Gea1p Gea2p Rer1p Erd2p Cop1p Sec26p Sec27p Sec21p Ret2p Sec28p Ret3p
   2 H2O [cytoplasm] + 2 GTP [cytoplasm] + KLMA 30483 mature[Golgi] [Golgi] -> 2 H+ [cytoplasm] + 2 phosphate [cytoplasm] + 2 GDP [cytoplasm] + KLMA 30483 mature COPI G1 [cytoplasm]

14345. KLMA 30483 mature GLER COPI uncoating and fission Rer1p Ret2p Cop1p Sec27p Sec21p Bet1p
   KLMA 30483 mature COPI G1 [cytoplasm] -> KLMA_30483_mature [endoplasmic reticulum]

14346. KLMA_30483_mature_GLER3_final demand
   KLMA_30483_mature [endoplasmic reticulum] -> KLMA_30483_folding [endoplasmic reticulum membrane]

14347. KLMA_30502 Signal peptidase
   H2O [cytoplasm] + KLMA 30502 translocate 3 [cytoplasm] -> KLMA_30502 [endoplasmic reticulum] + KLMA_30502_sp [endoplasmic reticulum]

14348. KLMA_30502_OG_EROG_Pmt2p_Pmt5p_Pmt1p_Pmt6p_Pmt4p_Pmt3p_complex ER O-glycosylation
   5 dolichyl D-mannosyl phosphate [endoplasmic reticulum] + KLMA_30502 [endoplasmic reticulum] -> 5 dolichyl phosphate[endoplasmic reticulum] + KLMA_30502_OG_M1 [endoplasmic reticulum]

14349. KLMA_30502_OG_M1_ERNG_NG_OSTC_complex ER N-glycosylation
   5 Glucose(3)Mannose(9)GlucoseNAc(2)-PP-dolichol [endoplasmic reticulum] + KLMA_30502_OG_M1 [endoplasmic reticulum] -> 5 dolichyl phosphate[endoplasmic reticulum] + KLMA_30502_OG_M1_G3M9 [endoplasmic reticulum]

14350. KLMA_30502_export sp to cytosol
   KLMA_30502_sp [endoplasmic reticulum] -> KLMA 30502 sp [cytoplasm]

14351. KLMA 30502 OG M1 M9 ERADM sec Sbh1p Sss1p Ssh1p Cdc48p Ubx2p Ufd1p Npl4p complex
   8 Ubiquitin for Transfer [cytoplasm] + KLMA_30502_OG_M1_M9_misf_G5 [endoplasmic reticulum] -> 8 Ubiquitin [cytoplasm] + KLMA 30502 OG M1 M9 misf G6 [cytoplasm]

14352. KLMA 30502 OG M1 M9 ERAD sec Dsk2p Rad23p Png1p Uba1p complex
   KLMA 30502 OG M1 M9 misf G6 [cytoplasm] -> 10 N-acetyl-alpha-D-glucosamine 1-phosphate [cytoplasm] + 40 D-mannose [endoplasmic reticulum] + KLMA 30502 misfolding [cytoplasm]

14353. KLMA 30502 OG M1 M8 GNG G4 GOG G2 mature GLER COPI formation Arf1p Gea1p Gea2p Rer1p Erd2p Cop1p Sec26p Sec27p Sec21p Ret2p Sec28p Ret3p
   2 H2O [cytoplasm] + 2 GTP [cytoplasm] + KLMA 30502 OG M1 M8 GNG G4 GOG G2 mature[Golgi] [Golgi] -> 2 H+ [cytoplasm] + 2 phosphate [cytoplasm] + 2 GDP [cytoplasm] + KLMA 30502 OG M1 M8 GNG G4 GOG G2 mature COPI G1 [cytoplasm]

14354. KLMA 30502 OG M1 M8 GNG G4 GOG G2 mature GLER COPI uncoating and fission Rer1p Ret2p Cop1p Sec27p Sec21p Bet1p
   KLMA 30502 OG M1 M8 GNG G4 GOG G2 mature COPI G1 [cytoplasm] -> KLMA_30502_mature [endoplasmic reticulum]

14355. KLMA_30502_OG_M1_M8_GNG_G4_GOG_G2_mature_GLER3_final demand
   KLMA_30502_mature [endoplasmic reticulum] -> KLMA_30502_folding [endoplasmic reticulum membrane]

14356. KLMA_30512 Signal peptidase
   H2O [cytoplasm] + KLMA 30512 translocate 3 [cytoplasm] -> KLMA_30512 [endoplasmic reticulum] + KLMA_30512_sp [endoplasmic reticulum]

14357. KLMA_30512_ERNG_NG_OSTC_complex ER N-glycosylation
   Glucose(3)Mannose(9)GlucoseNAc(2)-PP-dolichol [endoplasmic reticulum] + KLMA_30512 [endoplasmic reticulum] -> dolichyl phosphate[endoplasmic reticulum] + KLMA_30512_G3M9 [endoplasmic reticulum]

14358. KLMA_30512_export sp to cytosol
   KLMA_30512_sp [endoplasmic reticulum] -> KLMA 30512 sp [cytoplasm]

14359. KLMA 30512 M9 ERADM sec Sbh1p Sss1p Ssh1p Cdc48p Ubx2p Ufd1p Npl4p complex
   8 Ubiquitin for Transfer [cytoplasm] + KLMA_30512_M9_misf_G5 [endoplasmic reticulum] -> 8 Ubiquitin [cytoplasm] + KLMA 30512 M9 misf G6 [cytoplasm]

14360. KLMA 30512 M9 ERAD sec Dsk2p Rad23p Png1p Uba1p complex
   KLMA 30512 M9 misf G6 [cytoplasm] -> 2 N-acetyl-alpha-D-glucosamine 1-phosphate [cytoplasm] + 7 D-mannose [endoplasmic reticulum] + KLMA 30512 misfolding [cytoplasm]

14361. KLMA 30512 M8 GNG G4 mature GLER COPI formation Arf1p Gea1p Gea2p Rer1p Erd2p Cop1p Sec26p Sec27p Sec21p Ret2p Sec28p Ret3p
   2 H2O [cytoplasm] + 2 GTP [cytoplasm] + KLMA 30512 M8 GNG G4 mature[Golgi] [Golgi] -> 2 H+ [cytoplasm] + 2 phosphate [cytoplasm] + 2 GDP [cytoplasm] + KLMA 30512 M8 GNG G4 mature COPI G1 [cytoplasm]

14362. KLMA 30512 M8 GNG G4 mature GLER COPI uncoating and fission Rer1p Ret2p Cop1p Sec27p Sec21p Bet1p
   KLMA 30512 M8 GNG G4 mature COPI G1 [cytoplasm] -> KLMA_30512_mature [endoplasmic reticulum]

14363. KLMA_40137 Signal peptidase
   H2O [cytoplasm] + KLMA 40137 translocate 3 [cytoplasm] -> KLMA_40137 [endoplasmic reticulum] + KLMA_40137_sp [endoplasmic reticulum]

14364. KLMA_40137_ERNG_NG_OSTC_complex ER N-glycosylation
   Glucose(3)Mannose(9)GlucoseNAc(2)-PP-dolichol [endoplasmic reticulum] + KLMA_40137 [endoplasmic reticulum] -> dolichyl phosphate[endoplasmic reticulum] + KLMA_40137_G3M9 [endoplasmic reticulum]

14365. KLMA_40137_export sp to cytosol
   KLMA_40137_sp [endoplasmic reticulum] -> KLMA 40137 sp [cytoplasm]

14366. KLMA 40137 M9 ERADM sec Sbh1p Sss1p Ssh1p Cdc48p Ubx2p Ufd1p Npl4p complex
   8 Ubiquitin for Transfer [cytoplasm] + KLMA_40137_M9_misf_G5 [endoplasmic reticulum] -> 8 Ubiquitin [cytoplasm] + KLMA 40137 M9 misf G6 [cytoplasm]

14367. KLMA 40137 M9 ERAD sec Dsk2p Rad23p Png1p Uba1p complex
   KLMA 40137 M9 misf G6 [cytoplasm] -> 2 N-acetyl-alpha-D-glucosamine 1-phosphate [cytoplasm] + 7 D-mannose [endoplasmic reticulum] + KLMA 40137 misfolding [cytoplasm]

14368. KLMA 40137 M8 GNG G4 mature GLER COPI formation Arf1p Gea1p Gea2p Rer1p Erd2p Cop1p Sec26p Sec27p Sec21p Ret2p Sec28p Ret3p
   2 H2O [cytoplasm] + 2 GTP [cytoplasm] + KLMA 40137 M8 GNG G4 mature[Golgi] [Golgi] -> 2 H+ [cytoplasm] + 2 phosphate [cytoplasm] + 2 GDP [cytoplasm] + KLMA 40137 M8 GNG G4 mature COPI G1 [cytoplasm]

14369. KLMA 40137 M8 GNG G4 mature GLER COPI uncoating and fission Rer1p Ret2p Cop1p Sec27p Sec21p Bet1p
   KLMA 40137 M8 GNG G4 mature COPI G1 [cytoplasm] -> KLMA_40137_mature [endoplasmic reticulum]

14370. KLMA_40289_Post_translation_PSTA_sec_BIP_NEFS_complex
   4 ATP [cytoplasm] + 4 H2O [cytoplasm] + KLMA 40289 translocate 3 [cytoplasm] -> 4 H+ [cytoplasm] + 4 ADP [cytoplasm] + 4 phosphate [cytoplasm] + KLMA_40289 [endoplasmic reticulum]

14371. KLMA_40289_Survaliancecplx formation of misfoled protein_Yos9p_Hrd1p_Hrd3p
   8 Ubiquitin for Transfer [cytoplasm] + KLMA_40289_misf_G5 [endoplasmic reticulum] -> 8 Ubiquitin [cytoplasm] + KLMA 40289 misf G6 [cytoplasm]

14372. KLMA_40448_Post_translation_PSTA_sec_BIP_NEFS_complex
   4 ATP [cytoplasm] + 4 H2O [cytoplasm] + KLMA 40448 translocate 3 [cytoplasm] -> 4 H+ [cytoplasm] + 4 ADP [cytoplasm] + 4 phosphate [cytoplasm] + KLMA_40448 [endoplasmic reticulum]

14373. KLMA_40448_Survaliancecplx formation of misfoled protein_Yos9p_Hrd1p_Hrd3p
   8 Ubiquitin for Transfer [cytoplasm] + KLMA_40448_misf_G5 [endoplasmic reticulum] -> 8 Ubiquitin [cytoplasm] + KLMA 40448 misf G6 [cytoplasm]

14374. KLMA 40448 mature GLER COPI formation Arf1p Gea1p Gea2p Rer1p Erd2p Cop1p Sec26p Sec27p Sec21p Ret2p Sec28p Ret3p
   2 H2O [cytoplasm] + 2 GTP [cytoplasm] + KLMA 40448 mature[Golgi] [Golgi] -> 2 H+ [cytoplasm] + 2 phosphate [cytoplasm] + 2 GDP [cytoplasm] + KLMA 40448 mature COPI G1 [cytoplasm]

14375. KLMA 40448 mature GLER COPI uncoating and fission Rer1p Ret2p Cop1p Sec27p Sec21p Bet1p
   KLMA 40448 mature COPI G1 [cytoplasm] -> KLMA_40448_mature [endoplasmic reticulum]

14376. KLMA_40481 Signal peptidase
   H2O [cytoplasm] + KLMA 40481 translocate 3 [cytoplasm] -> KLMA_40481 [endoplasmic reticulum] + KLMA_40481_sp [endoplasmic reticulum]

14377. KLMA_40481_OG_EROG_Pmt2p_Pmt5p_Pmt1p_Pmt6p_Pmt4p_Pmt3p_complex ER O-glycosylation
   dolichyl D-mannosyl phosphate [endoplasmic reticulum] + KLMA_40481 [endoplasmic reticulum] -> dolichyl phosphate[endoplasmic reticulum] + KLMA_40481_OG_M1 [endoplasmic reticulum]

14378. KLMA_40481_OG_M1_ERNG_NG_OSTC_complex ER N-glycosylation
   4 Glucose(3)Mannose(9)GlucoseNAc(2)-PP-dolichol [endoplasmic reticulum] + KLMA_40481_OG_M1 [endoplasmic reticulum] -> 4 dolichyl phosphate[endoplasmic reticulum] + KLMA_40481_OG_M1_G3M9 [endoplasmic reticulum]

14379. KLMA_40481_export sp to cytosol
   KLMA_40481_sp [endoplasmic reticulum] -> KLMA 40481 sp [cytoplasm]

14380. KLMA_40481_OG_M1_M9_Survaliancecplx formation of misfoled protein_Yos9p_Hrd1p_Hrd3p
   8 Ubiquitin for Transfer [cytoplasm] + KLMA_40481_OG_M1_M9_misf_G5 [endoplasmic reticulum] -> 8 Ubiquitin [cytoplasm] + KLMA 40481 OG M1 M9 misf G6 [cytoplasm]

14381. KLMA 40481 OG M1 M9 ERAD sec Dsk2p Rad23p Png1p Uba1p complex
   KLMA 40481 OG M1 M9 misf G6 [cytoplasm] -> 8 N-acetyl-alpha-D-glucosamine 1-phosphate [cytoplasm] + 29 D-mannose [endoplasmic reticulum] + KLMA 40481 misfolding [cytoplasm]

14382. KLMA 40481 OG M1 M8 GNG G4 GOG G2 mature GLER COPI formation Arf1p Gea1p Gea2p Rer1p Erd2p Cop1p Sec26p Sec27p Sec21p Ret2p Sec28p Ret3p
   2 H2O [cytoplasm] + 2 GTP [cytoplasm] + KLMA 40481 OG M1 M8 GNG G4 GOG G2 mature[Golgi] [Golgi] -> 2 H+ [cytoplasm] + 2 phosphate [cytoplasm] + 2 GDP [cytoplasm] + KLMA 40481 OG M1 M8 GNG G4 GOG G2 mature COPI G1 [cytoplasm]

14383. KLMA 40481 OG M1 M8 GNG G4 GOG G2 mature GLER COPI uncoating and fission Rer1p Ret2p Cop1p Sec27p Sec21p Bet1p
   KLMA 40481 OG M1 M8 GNG G4 GOG G2 mature COPI G1 [cytoplasm] -> KLMA_40481_mature [endoplasmic reticulum]

14384. KLMA_40599 Signal peptidase
   H2O [cytoplasm] + KLMA 40599 translocate 3 [cytoplasm] -> KLMA_40599 [endoplasmic reticulum] + KLMA_40599_sp [endoplasmic reticulum]

14385. KLMA_40599_ERNG_NG_OSTC_complex ER N-glycosylation
   2 Glucose(3)Mannose(9)GlucoseNAc(2)-PP-dolichol [endoplasmic reticulum] + KLMA_40599 [endoplasmic reticulum] -> 2 dolichyl phosphate[endoplasmic reticulum] + KLMA_40599_G3M9 [endoplasmic reticulum]

14386. KLMA_40599_export sp to cytosol
   KLMA_40599_sp [endoplasmic reticulum] -> KLMA 40599 sp [cytoplasm]

14387. KLMA 40599 M9 ERADM sec Sbh1p Sss1p Ssh1p Cdc48p Ubx2p Ufd1p Npl4p complex
   8 Ubiquitin for Transfer [cytoplasm] + KLMA_40599_M9_misf_G5 [endoplasmic reticulum] -> 8 Ubiquitin [cytoplasm] + KLMA 40599 M9 misf G6 [cytoplasm]

14388. KLMA 40599 M9 ERAD sec Dsk2p Rad23p Png1p Uba1p complex
   KLMA 40599 M9 misf G6 [cytoplasm] -> 4 N-acetyl-alpha-D-glucosamine 1-phosphate [cytoplasm] + 14 D-mannose [endoplasmic reticulum] + KLMA 40599 misfolding [cytoplasm]

14389. KLMA 40599 M8 GNG G4 mature GLER COPI formation Arf1p Gea1p Gea2p Rer1p Erd2p Cop1p Sec26p Sec27p Sec21p Ret2p Sec28p Ret3p
   2 H2O [cytoplasm] + 2 GTP [cytoplasm] + KLMA 40599 M8 GNG G4 mature[Golgi] [Golgi] -> 2 H+ [cytoplasm] + 2 phosphate [cytoplasm] + 2 GDP [cytoplasm] + KLMA 40599 M8 GNG G4 mature COPI G1 [cytoplasm]

14390. KLMA 40599 M8 GNG G4 mature GLER COPI uncoating and fission Rer1p Ret2p Cop1p Sec27p Sec21p Bet1p
   KLMA 40599 M8 GNG G4 mature COPI G1 [cytoplasm] -> KLMA_40599_mature [endoplasmic reticulum]

14391. KLMA_40599_M8_GNG_G4_mature_GLER3_final demand
   KLMA_40599_mature [endoplasmic reticulum] -> KLMA_40599_folding [endoplasmic reticulum membrane]

14392. KLMA_40601_Post_translation_PSTA_sec_BIP_NEFS_complex
   16 ATP [cytoplasm] + 16 H2O [cytoplasm] + KLMA 40601 translocate 3 [cytoplasm] -> 16 H+ [cytoplasm] + 16 ADP [cytoplasm] + 16 phosphate [cytoplasm] + KLMA_40601 [endoplasmic reticulum]

14393. KLMA_40601_Survaliancecplx formation of misfoled protein_Yos9p_Hrd1p_Hrd3p
   8 Ubiquitin for Transfer [cytoplasm] + KLMA_40601_misf_G5 [endoplasmic reticulum] -> 8 Ubiquitin [cytoplasm] + KLMA 40601 misf G6 [cytoplasm]

14394. KLMA 40601 mature GLER COPI formation Arf1p Gea1p Gea2p Rer1p Erd2p Cop1p Sec26p Sec27p Sec21p Ret2p Sec28p Ret3p
   2 H2O [cytoplasm] + 2 GTP [cytoplasm] + KLMA 40601 mature[Golgi] [Golgi] -> 2 H+ [cytoplasm] + 2 phosphate [cytoplasm] + 2 GDP [cytoplasm] + KLMA 40601 mature COPI G1 [cytoplasm]

14395. KLMA 40601 mature GLER COPI uncoating and fission Rer1p Ret2p Cop1p Sec27p Sec21p Bet1p
   KLMA 40601 mature COPI G1 [cytoplasm] -> KLMA_40601_mature [endoplasmic reticulum]

14396. KLMA_40604 Signal peptidase
   H2O [cytoplasm] + KLMA 40604 translocate 3 [cytoplasm] -> KLMA_40604 [endoplasmic reticulum] + KLMA_40604_sp [endoplasmic reticulum]

14397. KLMA_40604_export sp to cytosol
   KLMA_40604_sp [endoplasmic reticulum] -> KLMA 40604 sp [cytoplasm]

14398. KLMA_40604_Survaliancecplx formation of misfoled protein_Yos9p_Hrd1p_Hrd3p
   8 Ubiquitin for Transfer [cytoplasm] + KLMA_40604_misf_G5 [endoplasmic reticulum] -> 8 Ubiquitin [cytoplasm] + KLMA 40604 misf G6 [cytoplasm]

14399. KLMA 40604 mature LDSV Arf1p Sec3p Sec5p Sec6p Sec8p Sec10p Sec15p Exo70p Exo84p Sec4p Chc1p Clc1p
   H2O [cytoplasm] + GTP [cytoplasm] + KLMA 40604 mature[Golgi] [Golgi] -> H+ [cytoplasm] + phosphate [cytoplasm] + GDP [cytoplasm] + KLMA_40604_folding [cell envelope]

14400. sec_Sec12p_Sar1p_Sec23p_Sec24p_Erv29p_Bet1p_Bos1p_complex_formation
   KLMA 40556 folding [cytoplasm] + KLMA 80155 folding [cytoplasm] + KLMA_50394_folding [cell envelope] + KLMA_70031_folding[Golgi membrane] [Golgi membrane] + KLMA 20498 folding [cytoplasm] + KLMA_40604_folding [cell envelope] -> sec_Sec12p_Sar1p_Sec23p_Sec24p_Erv29p_Bet1p_Bos1p_complex [endoplasmic reticulum membrane]

14401. KLMA_50145 Signal peptidase
   H2O [cytoplasm] + KLMA 50145 translocate 3 [cytoplasm] -> KLMA_50145 [endoplasmic reticulum] + KLMA_50145_sp [endoplasmic reticulum]

14402. KLMA_50145_ERNG_NG_OSTC_complex ER N-glycosylation
   Glucose(3)Mannose(9)GlucoseNAc(2)-PP-dolichol [endoplasmic reticulum] + KLMA_50145 [endoplasmic reticulum] -> dolichyl phosphate[endoplasmic reticulum] + KLMA_50145_G3M9 [endoplasmic reticulum]

14403. KLMA_50145_export sp to cytosol
   KLMA_50145_sp [endoplasmic reticulum] -> KLMA 50145 sp [cytoplasm]

14404. KLMA 50145 M9 ERADM sec Sbh1p Sss1p Ssh1p Cdc48p Ubx2p Ufd1p Npl4p complex
   8 Ubiquitin for Transfer [cytoplasm] + KLMA_50145_M9_misf_G5 [endoplasmic reticulum] -> 8 Ubiquitin [cytoplasm] + KLMA 50145 M9 misf G6 [cytoplasm]

14405. KLMA 50145 M9 ERAD sec Dsk2p Rad23p Png1p Uba1p complex
   KLMA 50145 M9 misf G6 [cytoplasm] -> 2 N-acetyl-alpha-D-glucosamine 1-phosphate [cytoplasm] + 7 D-mannose [endoplasmic reticulum] + KLMA 50145 misfolding [cytoplasm]

14406. KLMA 50145 M8 GNG G4 mature GLER COPI formation Arf1p Gea1p Gea2p Rer1p Erd2p Cop1p Sec26p Sec27p Sec21p Ret2p Sec28p Ret3p
   2 H2O [cytoplasm] + 2 GTP [cytoplasm] + KLMA 50145 M8 GNG G4 mature[Golgi] [Golgi] -> 2 H+ [cytoplasm] + 2 phosphate [cytoplasm] + 2 GDP [cytoplasm] + KLMA 50145 M8 GNG G4 mature COPI G1 [cytoplasm]

14407. KLMA 50145 M8 GNG G4 mature GLER COPI uncoating and fission Rer1p Ret2p Cop1p Sec27p Sec21p Bet1p
   KLMA 50145 M8 GNG G4 mature COPI G1 [cytoplasm] -> KLMA_50145_mature [endoplasmic reticulum]

14408. KLMA_50145_M8_GNG_G4_mature_GLER3_final demand
   KLMA_50145_mature [endoplasmic reticulum] -> KLMA_50145_folding [endoplasmic reticulum membrane]

14409. KLMA_50394 Signal peptidase
   H2O [cytoplasm] + KLMA 50394 translocate 3 [cytoplasm] -> KLMA_50394 [endoplasmic reticulum] + KLMA_50394_sp [endoplasmic reticulum]

14410. KLMA_50394_export sp to cytosol
   KLMA_50394_sp [endoplasmic reticulum] -> KLMA 50394 sp [cytoplasm]

14411. KLMA_50394_GPI_G6_M9_Survaliancecplx formation of misfoled protein_Yos9p_Hrd1p_Hrd3p
   8 Ubiquitin for Transfer [cytoplasm] + KLMA_50394_GPI_G6_M9_misf_G5 [endoplasmic reticulum] -> 8 Ubiquitin [cytoplasm] + KLMA 50394 GPI G6 M9 misf G6 [cytoplasm]

14412. KLMA 50394 GPI G6 M9 ERAD sec Dsk2p Rad23p Png1p Uba1p complex
   KLMA 50394 GPI G6 M9 misf G6 [cytoplasm] -> 2 N-acetyl-alpha-D-glucosamine 1-phosphate [cytoplasm] + 7 D-mannose [endoplasmic reticulum] + KLMA 50394 misfolding [cytoplasm]

14413. KLMA 50394 GPI G6 M8 GNG G4 mature LDSV Arf1p Sec3p Sec5p Sec6p Sec8p Sec10p Sec15p Exo70p Exo84p Sec4p Chc1p Clc1p
   H2O [cytoplasm] + GTP [cytoplasm] + KLMA 50394 GPI G6 M8 GNG G4 mature[Golgi] [Golgi] -> H+ [cytoplasm] + phosphate [cytoplasm] + GDP [cytoplasm] + KLMA_50394_folding [cell envelope]

14414. sec_Sec12p_Sar1p_Sec23p_Sec24p_Bet1p_Bos1p_complex_formation
   KLMA 40556 folding [cytoplasm] + KLMA 80155 folding [cytoplasm] + KLMA_50394_folding [cell envelope] + KLMA_70031_folding[Golgi membrane] [Golgi membrane] + KLMA 20498 folding [cytoplasm] -> sec_Sec12p_Sar1p_Sec23p_Sec24p_Bet1p_Bos1p_complex [endoplasmic reticulum membrane]

14415. KLMA_50417 Signal peptidase
   H2O [cytoplasm] + KLMA 50417 translocate 3 [cytoplasm] -> KLMA_50417 [endoplasmic reticulum] + KLMA_50417_sp [endoplasmic reticulum]

14416. KLMA_50417_export sp to cytosol
   KLMA_50417_sp [endoplasmic reticulum] -> KLMA 50417 sp [cytoplasm]

14417. KLMA_50417_Survaliancecplx formation of misfoled protein_Yos9p_Hrd1p_Hrd3p
   8 Ubiquitin for Transfer [cytoplasm] + KLMA_50417_misf_G5 [endoplasmic reticulum] -> 8 Ubiquitin [cytoplasm] + KLMA 50417 misf G6 [cytoplasm]

14418. KLMA 50417 mature LDSV Arf1p Sec3p Sec5p Sec6p Sec8p Sec10p Sec15p Exo70p Exo84p Sec4p Chc1p Clc1p
   H2O [cytoplasm] + GTP [cytoplasm] + KLMA 50417 mature[Golgi] [Golgi] -> H+ [cytoplasm] + phosphate [cytoplasm] + GDP [cytoplasm] + KLMA_50417_folding [cell envelope]

14419. Importing KLMA_50462 into n
   KLMA 50462 peptide [cytoplasm] -> KLMA 50462 peptide [nucleus]

14420. export KLMA_50462 subunit from n
   KLMA 50462 subunit [nucleus] -> KLMA 50462 subunit [cytoplasm]

14421. KLMA_50522 Signal peptidase
   H2O [cytoplasm] + KLMA 50522 translocate 3 [cytoplasm] -> KLMA_50522 [endoplasmic reticulum] + KLMA_50522_sp [endoplasmic reticulum]

14422. KLMA_50522_ERNG_NG_OSTC_complex ER N-glycosylation
   9 Glucose(3)Mannose(9)GlucoseNAc(2)-PP-dolichol [endoplasmic reticulum] + KLMA_50522 [endoplasmic reticulum] -> 9 dolichyl phosphate[endoplasmic reticulum] + KLMA_50522_G3M9 [endoplasmic reticulum]

14423. KLMA_50522_export sp to cytosol
   KLMA_50522_sp [endoplasmic reticulum] -> KLMA 50522 sp [cytoplasm]

14424. KLMA_50522_M9_Survaliancecplx formation of misfoled protein_Yos9p_Hrd1p_Hrd3p
   8 Ubiquitin for Transfer [cytoplasm] + KLMA_50522_M9_misf_G5 [endoplasmic reticulum] -> 8 Ubiquitin [cytoplasm] + KLMA 50522 M9 misf G6 [cytoplasm]

14425. KLMA 50522 M9 ERAD sec Dsk2p Rad23p Png1p Uba1p complex
   KLMA 50522 M9 misf G6 [cytoplasm] -> 18 N-acetyl-alpha-D-glucosamine 1-phosphate [cytoplasm] + 63 D-mannose [endoplasmic reticulum] + KLMA 50522 misfolding [cytoplasm]

14426. KLMA 50522 M8 GNG G4 mature CPYI Gga1p Gga2p Arf1p Apl4p Apl2p Apm1p Aps1p Chc1p Clc1p Pep12p Vps45p Vps5p Swa2p
   4 H2O [cytoplasm] + 4 GTP [cytoplasm] + KLMA 50522 M8 GNG G4 mature[Golgi] [Golgi] -> 4 H+ [cytoplasm] + 4 phosphate [cytoplasm] + 4 GDP [cytoplasm] + KLMA 50522 M8 GNG G4 mature CPY G1 [vacuole]

14427. KLMA 50522 M8 GNG G4 mature CPYII Vps4p Vps27p Apl6p Aps3p Apm3p Apl5p Vam3p
   ATP [cytoplasm] + H2O [cytoplasm] + KLMA 50522 M8 GNG G4 mature CPY G1 [vacuole] -> H+ [cytoplasm] + ADP [cytoplasm] + phosphate [cytoplasm] + KLMA 50522 folding [vacuole]

14428. KLMA_60108 Signal peptidase
   H2O [cytoplasm] + KLMA 60108 translocate 3 [cytoplasm] -> KLMA_60108 [endoplasmic reticulum] + KLMA_60108_sp [endoplasmic reticulum]

14429. KLMA_60108_ERNG_NG_OSTC_complex ER N-glycosylation
   Glucose(3)Mannose(9)GlucoseNAc(2)-PP-dolichol [endoplasmic reticulum] + KLMA_60108 [endoplasmic reticulum] -> dolichyl phosphate[endoplasmic reticulum] + KLMA_60108_G3M9 [endoplasmic reticulum]

14430. KLMA_60108_export sp to cytosol
   KLMA_60108_sp [endoplasmic reticulum] -> KLMA 60108 sp [cytoplasm]

14431. KLMA 60108 M9 ERADM sec Sbh1p Sss1p Ssh1p Cdc48p Ubx2p Ufd1p Npl4p complex
   8 Ubiquitin for Transfer [cytoplasm] + KLMA_60108_M9_misf_G5 [endoplasmic reticulum] -> 8 Ubiquitin [cytoplasm] + KLMA 60108 M9 misf G6 [cytoplasm]

14432. KLMA 60108 M9 ERAD sec Dsk2p Rad23p Png1p Uba1p complex
   KLMA 60108 M9 misf G6 [cytoplasm] -> 2 N-acetyl-alpha-D-glucosamine 1-phosphate [cytoplasm] + 7 D-mannose [endoplasmic reticulum] + KLMA 60108 misfolding [cytoplasm]

14433. KLMA 60108 M8 GNG G4 mature GLER COPI formation Arf1p Gea1p Gea2p Rer1p Erd2p Cop1p Sec26p Sec27p Sec21p Ret2p Sec28p Ret3p
   2 H2O [cytoplasm] + 2 GTP [cytoplasm] + KLMA 60108 M8 GNG G4 mature[Golgi] [Golgi] -> 2 H+ [cytoplasm] + 2 phosphate [cytoplasm] + 2 GDP [cytoplasm] + KLMA 60108 M8 GNG G4 mature COPI G1 [cytoplasm]

14434. KLMA 60108 M8 GNG G4 mature GLER COPI uncoating and fission Rer1p Ret2p Cop1p Sec27p Sec21p Bet1p
   KLMA 60108 M8 GNG G4 mature COPI G1 [cytoplasm] -> KLMA_60108_mature [endoplasmic reticulum]

14435. KLMA_60158 Signal peptidase
   H2O [cytoplasm] + KLMA 60158 translocate 3 [cytoplasm] -> KLMA_60158 [endoplasmic reticulum] + KLMA_60158_sp [endoplasmic reticulum]

14436. KLMA_60158_export sp to cytosol
   KLMA_60158_sp [endoplasmic reticulum] -> KLMA 60158 sp [cytoplasm]

14437. KLMA_60158_ERADM_sec_Sbh1p_Sss1p_Ssh1p_Cdc48p_Ubx2p_Ufd1p_Npl4p_complex
   8 Ubiquitin for Transfer [cytoplasm] + KLMA_60158_misf_G5 [endoplasmic reticulum] -> 8 Ubiquitin [cytoplasm] + KLMA 60158 misf G6 [cytoplasm]

14438. KLMA 60158 mature GLER COPI formation Arf1p Gea1p Gea2p Rer1p Erd2p Cop1p Sec26p Sec27p Sec21p Ret2p Sec28p Ret3p
   2 H2O [cytoplasm] + 2 GTP [cytoplasm] + KLMA 60158 mature[Golgi] [Golgi] -> 2 H+ [cytoplasm] + 2 phosphate [cytoplasm] + 2 GDP [cytoplasm] + KLMA 60158 mature COPI G1 [cytoplasm]

14439. KLMA 60158 mature GLER COPI uncoating and fission Rer1p Ret2p Cop1p Sec27p Sec21p Bet1p
   KLMA 60158 mature COPI G1 [cytoplasm] -> KLMA_60158_mature [endoplasmic reticulum]

14440. KLMA_60158_mature_GLER3_final demand
   KLMA_60158_mature [endoplasmic reticulum] -> KLMA_60158_folding [endoplasmic reticulum membrane]

14441. KLMA_60191 Signal peptidase
   H2O [cytoplasm] + KLMA 60191 translocate 3 [cytoplasm] -> KLMA_60191 [endoplasmic reticulum] + KLMA_60191_sp [endoplasmic reticulum]

14442. KLMA_60191_ERNG_NG_OSTC_complex ER N-glycosylation
   6 Glucose(3)Mannose(9)GlucoseNAc(2)-PP-dolichol [endoplasmic reticulum] + KLMA_60191 [endoplasmic reticulum] -> 6 dolichyl phosphate[endoplasmic reticulum] + KLMA_60191_G3M9 [endoplasmic reticulum]

14443. KLMA_60191_export sp to cytosol
   KLMA_60191_sp [endoplasmic reticulum] -> KLMA 60191 sp [cytoplasm]

14444. KLMA_60191_M9_Survaliancecplx formation of misfoled protein_Yos9p_Hrd1p_Hrd3p
   8 Ubiquitin for Transfer [cytoplasm] + KLMA_60191_M9_misf_G5 [endoplasmic reticulum] -> 8 Ubiquitin [cytoplasm] + KLMA 60191 M9 misf G6 [cytoplasm]

14445. KLMA 60191 M9 ERAD sec Dsk2p Rad23p Png1p Uba1p complex
   KLMA 60191 M9 misf G6 [cytoplasm] -> 12 N-acetyl-alpha-D-glucosamine 1-phosphate [cytoplasm] + 42 D-mannose [endoplasmic reticulum] + KLMA 60191 misfolding [cytoplasm]

14446. KLMA 60191 M8 GNG G4 mature GLER COPI formation Arf1p Gea1p Gea2p Rer1p Erd2p Cop1p Sec26p Sec27p Sec21p Ret2p Sec28p Ret3p
   2 H2O [cytoplasm] + 2 GTP [cytoplasm] + KLMA 60191 M8 GNG G4 mature[Golgi] [Golgi] -> 2 H+ [cytoplasm] + 2 phosphate [cytoplasm] + 2 GDP [cytoplasm] + KLMA 60191 M8 GNG G4 mature COPI G1 [cytoplasm]

14447. KLMA 60191 M8 GNG G4 mature GLER COPI uncoating and fission Rer1p Ret2p Cop1p Sec27p Sec21p Bet1p
   KLMA 60191 M8 GNG G4 mature COPI G1 [cytoplasm] -> KLMA_60191_mature [endoplasmic reticulum]

14448. KLMA_60272 Signal peptidase
   H2O [cytoplasm] + KLMA 60272 translocate 3 [cytoplasm] -> KLMA_60272 [endoplasmic reticulum] + KLMA_60272_sp [endoplasmic reticulum]

14449. KLMA_60272_OG_EROG_Pmt2p_Pmt5p_Pmt1p_Pmt6p_Pmt4p_Pmt3p_complex ER O-glycosylation
   dolichyl D-mannosyl phosphate [endoplasmic reticulum] + KLMA_60272 [endoplasmic reticulum] -> dolichyl phosphate[endoplasmic reticulum] + KLMA_60272_OG_M1 [endoplasmic reticulum]

14450. KLMA_60272_OG_M1_ERNG_NG_OSTC_complex ER N-glycosylation
   2 Glucose(3)Mannose(9)GlucoseNAc(2)-PP-dolichol [endoplasmic reticulum] + KLMA_60272_OG_M1 [endoplasmic reticulum] -> 2 dolichyl phosphate[endoplasmic reticulum] + KLMA_60272_OG_M1_G3M9 [endoplasmic reticulum]

14451. KLMA_60272_export sp to cytosol
   KLMA_60272_sp [endoplasmic reticulum] -> KLMA 60272 sp [cytoplasm]

14452. KLMA_60272_OG_M1_M9_Survaliancecplx formation of misfoled protein_Yos9p_Hrd1p_Hrd3p
   8 Ubiquitin for Transfer [cytoplasm] + KLMA_60272_OG_M1_M9_misf_G5 [endoplasmic reticulum] -> 8 Ubiquitin [cytoplasm] + KLMA 60272 OG M1 M9 misf G6 [cytoplasm]

14453. KLMA 60272 OG M1 M9 ERAD sec Dsk2p Rad23p Png1p Uba1p complex
   KLMA 60272 OG M1 M9 misf G6 [cytoplasm] -> 4 N-acetyl-alpha-D-glucosamine 1-phosphate [cytoplasm] + 15 D-mannose [endoplasmic reticulum] + KLMA 60272 misfolding [cytoplasm]

14454. KLMA_60296 Signal peptidase
   H2O [cytoplasm] + KLMA 60296 translocate 3 [cytoplasm] -> KLMA_60296 [endoplasmic reticulum] + KLMA_60296_sp [endoplasmic reticulum]

14455. KLMA_60296_ERNG_NG_OSTC_complex ER N-glycosylation
   4 Glucose(3)Mannose(9)GlucoseNAc(2)-PP-dolichol [endoplasmic reticulum] + KLMA_60296 [endoplasmic reticulum] -> 4 dolichyl phosphate[endoplasmic reticulum] + KLMA_60296_G3M9 [endoplasmic reticulum]

14456. KLMA_60296_export sp to cytosol
   KLMA_60296_sp [endoplasmic reticulum] -> KLMA 60296 sp [cytoplasm]

14457. KLMA 60296 M9 ERADM sec Sbh1p Sss1p Ssh1p Cdc48p Ubx2p Ufd1p Npl4p complex
   8 Ubiquitin for Transfer [cytoplasm] + KLMA_60296_M9_misf_G5 [endoplasmic reticulum] -> 8 Ubiquitin [cytoplasm] + KLMA 60296 M9 misf G6 [cytoplasm]

14458. KLMA 60296 M9 ERAD sec Dsk2p Rad23p Png1p Uba1p complex
   KLMA 60296 M9 misf G6 [cytoplasm] -> 8 N-acetyl-alpha-D-glucosamine 1-phosphate [cytoplasm] + 28 D-mannose [endoplasmic reticulum] + KLMA 60296 misfolding [cytoplasm]

14459. KLMA 60296 M8 GNG G4 mature GLER COPI formation Arf1p Gea1p Gea2p Rer1p Erd2p Cop1p Sec26p Sec27p Sec21p Ret2p Sec28p Ret3p
   2 H2O [cytoplasm] + 2 GTP [cytoplasm] + KLMA 60296 M8 GNG G4 mature[Golgi] [Golgi] -> 2 H+ [cytoplasm] + 2 phosphate [cytoplasm] + 2 GDP [cytoplasm] + KLMA 60296 M8 GNG G4 mature COPI G1 [cytoplasm]

14460. KLMA 60296 M8 GNG G4 mature GLER COPI uncoating and fission Rer1p Ret2p Cop1p Sec27p Sec21p Bet1p
   KLMA 60296 M8 GNG G4 mature COPI G1 [cytoplasm] -> KLMA_60296_mature [endoplasmic reticulum]

14461. KLMA_60296_M8_GNG_G4_mature_GLER3_final demand
   KLMA_60296_mature [endoplasmic reticulum] -> KLMA_60296_folding [endoplasmic reticulum membrane]

14462. KLMA_60372_Post_translation_PSTA_sec_BIP_NEFS_complex
   23 ATP [cytoplasm] + 23 H2O [cytoplasm] + KLMA 60372 translocate 3 [cytoplasm] -> 23 H+ [cytoplasm] + 23 ADP [cytoplasm] + 23 phosphate [cytoplasm] + KLMA_60372 [endoplasmic reticulum]

14463. KLMA_60372_Survaliancecplx formation of misfoled protein_Yos9p_Hrd1p_Hrd3p
   8 Ubiquitin for Transfer [cytoplasm] + KLMA_60372_misf_G5 [endoplasmic reticulum] -> 8 Ubiquitin [cytoplasm] + KLMA 60372 misf G6 [cytoplasm]

14464. KLMA_60380_Post_translation_PSTA_sec_BIP_NEFS_complex
   5 ATP [cytoplasm] + 5 H2O [cytoplasm] + KLMA 60380 translocate 3 [cytoplasm] -> 5 H+ [cytoplasm] + 5 ADP [cytoplasm] + 5 phosphate [cytoplasm] + KLMA_60380 [endoplasmic reticulum]

14465. KLMA_60380_Survaliancecplx formation of misfoled protein_Yos9p_Hrd1p_Hrd3p
   8 Ubiquitin for Transfer [cytoplasm] + KLMA_60380_misf_G5 [endoplasmic reticulum] -> 8 Ubiquitin [cytoplasm] + KLMA 60380 misf G6 [cytoplasm]

14466. KLMA 60380 mature GLER COPI formation Arf1p Gea1p Gea2p Rer1p Erd2p Cop1p Sec26p Sec27p Sec21p Ret2p Sec28p Ret3p
   2 H2O [cytoplasm] + 2 GTP [cytoplasm] + KLMA 60380 mature[Golgi] [Golgi] -> 2 H+ [cytoplasm] + 2 phosphate [cytoplasm] + 2 GDP [cytoplasm] + KLMA 60380 mature COPI G1 [cytoplasm]

14467. KLMA 60380 mature GLER COPI uncoating and fission Rer1p Ret2p Cop1p Sec27p Sec21p Bet1p
   KLMA 60380 mature COPI G1 [cytoplasm] -> KLMA_60380_mature [endoplasmic reticulum]

14468. KLMA_60505_Post_translation_PSTA_sec_BIP_NEFS_complex
   5 ATP [cytoplasm] + 5 H2O [cytoplasm] + KLMA 60505 translocate 3 [cytoplasm] -> 5 H+ [cytoplasm] + 5 ADP [cytoplasm] + 5 phosphate [cytoplasm] + KLMA_60505 [endoplasmic reticulum]

14469. KLMA_60505_Survaliancecplx formation of misfoled protein_Yos9p_Hrd1p_Hrd3p
   8 Ubiquitin for Transfer [cytoplasm] + KLMA_60505_misf_G5 [endoplasmic reticulum] -> 8 Ubiquitin [cytoplasm] + KLMA 60505 misf G6 [cytoplasm]

14470. KLMA_70031 Signal peptidase
   H2O [cytoplasm] + KLMA 70031 translocate 3 [cytoplasm] -> KLMA_70031 [endoplasmic reticulum] + KLMA_70031_sp [endoplasmic reticulum]

14471. KLMA_70031_export sp to cytosol
   KLMA_70031_sp [endoplasmic reticulum] -> KLMA 70031 sp [cytoplasm]

14472. KLMA_70031_Survaliancecplx formation of misfoled protein_Yos9p_Hrd1p_Hrd3p
   8 Ubiquitin for Transfer [cytoplasm] + KLMA_70031_misf_G5 [endoplasmic reticulum] -> 8 Ubiquitin [cytoplasm] + KLMA 70031 misf G6 [cytoplasm]

14473. KLMA 70031 mature transportFromGolgiToOthercompartment
   KLMA 70031 mature[Golgi] [Golgi] -> KLMA_70031_folding[Golgi membrane] [Golgi membrane]

14474. KLMA_70049 Signal peptidase
   H2O [cytoplasm] + KLMA 70049 translocate 3 [cytoplasm] -> KLMA_70049 [endoplasmic reticulum] + KLMA_70049_sp [endoplasmic reticulum]

14475. KLMA_70049_ERNG_NG_OSTC_complex ER N-glycosylation
   Glucose(3)Mannose(9)GlucoseNAc(2)-PP-dolichol [endoplasmic reticulum] + KLMA_70049 [endoplasmic reticulum] -> dolichyl phosphate[endoplasmic reticulum] + KLMA_70049_G3M9 [endoplasmic reticulum]

14476. KLMA_70049_export sp to cytosol
   KLMA_70049_sp [endoplasmic reticulum] -> KLMA 70049 sp [cytoplasm]

14477. KLMA 70049 M9 ERADM sec Sbh1p Sss1p Ssh1p Cdc48p Ubx2p Ufd1p Npl4p complex
   8 Ubiquitin for Transfer [cytoplasm] + KLMA_70049_M9_misf_G5 [endoplasmic reticulum] -> 8 Ubiquitin [cytoplasm] + KLMA 70049 M9 misf G6 [cytoplasm]

14478. KLMA 70049 M9 ERAD sec Dsk2p Rad23p Png1p Uba1p complex
   KLMA 70049 M9 misf G6 [cytoplasm] -> 2 N-acetyl-alpha-D-glucosamine 1-phosphate [cytoplasm] + 7 D-mannose [endoplasmic reticulum] + KLMA 70049 misfolding [cytoplasm]

14479. KLMA 70049 M8 GNG G4 mature GLER COPI formation Arf1p Gea1p Gea2p Rer1p Erd2p Cop1p Sec26p Sec27p Sec21p Ret2p Sec28p Ret3p
   2 H2O [cytoplasm] + 2 GTP [cytoplasm] + KLMA 70049 M8 GNG G4 mature[Golgi] [Golgi] -> 2 H+ [cytoplasm] + 2 phosphate [cytoplasm] + 2 GDP [cytoplasm] + KLMA 70049 M8 GNG G4 mature COPI G1 [cytoplasm]

14480. KLMA 70049 M8 GNG G4 mature GLER COPI uncoating and fission Rer1p Ret2p Cop1p Sec27p Sec21p Bet1p
   KLMA 70049 M8 GNG G4 mature COPI G1 [cytoplasm] -> KLMA_70049_mature [endoplasmic reticulum]

14481. KLMA_70049_M8_GNG_G4_mature_GLER3_final demand
   KLMA_70049_mature [endoplasmic reticulum] -> KLMA_70049_folding [endoplasmic reticulum membrane]

14482. Importing KLMA_70054 into v
   KLMA 70054 peptide [cytoplasm] -> KLMA 70054 peptide [vacuole]

14483. export KLMA_70054 subunit from v
   KLMA 70054 subunit [vacuole] -> KLMA 70054 subunit [cytoplasm]

14484. KLMA_70091 Signal peptidase
   H2O [cytoplasm] + KLMA 70091 translocate 3 [cytoplasm] -> KLMA_70091 [endoplasmic reticulum] + KLMA_70091_sp [endoplasmic reticulum]

14485. KLMA_70091_export sp to cytosol
   KLMA_70091_sp [endoplasmic reticulum] -> KLMA 70091 sp [cytoplasm]

14486. KLMA_70091_ERADM_sec_Sbh1p_Sss1p_Ssh1p_Cdc48p_Ubx2p_Ufd1p_Npl4p_complex
   8 Ubiquitin for Transfer [cytoplasm] + KLMA_70091_misf_G5 [endoplasmic reticulum] -> 8 Ubiquitin [cytoplasm] + KLMA 70091 misf G6 [cytoplasm]

14487. KLMA 70091 mature GLER COPI formation Arf1p Gea1p Gea2p Rer1p Erd2p Cop1p Sec26p Sec27p Sec21p Ret2p Sec28p Ret3p
   2 H2O [cytoplasm] + 2 GTP [cytoplasm] + KLMA 70091 mature[Golgi] [Golgi] -> 2 H+ [cytoplasm] + 2 phosphate [cytoplasm] + 2 GDP [cytoplasm] + KLMA 70091 mature COPI G1 [cytoplasm]

14488. KLMA 70091 mature GLER COPI uncoating and fission Rer1p Ret2p Cop1p Sec27p Sec21p Bet1p
   KLMA 70091 mature COPI G1 [cytoplasm] -> KLMA_70091_mature [endoplasmic reticulum]

14489. KLMA_70091_mature_GLER3_final demand
   KLMA_70091_mature [endoplasmic reticulum] -> KLMA_70091_folding [endoplasmic reticulum membrane]

14490. KLMA_70106_Post_translation_PSTA_sec_BIP_NEFS_complex
   7 ATP [cytoplasm] + 7 H2O [cytoplasm] + KLMA 70106 translocate 3 [cytoplasm] -> 7 H+ [cytoplasm] + 7 ADP [cytoplasm] + 7 phosphate [cytoplasm] + KLMA_70106 [endoplasmic reticulum]

14491. KLMA_70106_Survaliancecplx formation of misfoled protein_Yos9p_Hrd1p_Hrd3p
   8 Ubiquitin for Transfer [cytoplasm] + KLMA_70106_misf_G5 [endoplasmic reticulum] -> 8 Ubiquitin [cytoplasm] + KLMA 70106 misf G6 [cytoplasm]

14492. KLMA 70106 mature LDSV Arf1p Sec3p Sec5p Sec6p Sec8p Sec10p Sec15p Exo70p Exo84p Sec4p Chc1p Clc1p
   H2O [cytoplasm] + GTP [cytoplasm] + KLMA 70106 mature[Golgi] [Golgi] -> H+ [cytoplasm] + phosphate [cytoplasm] + GDP [cytoplasm] + KLMA_70106_folding [cell envelope]

14493. KLMA_70117 Signal peptidase
   H2O [cytoplasm] + KLMA 70117 translocate 3 [cytoplasm] -> KLMA_70117 [endoplasmic reticulum] + KLMA_70117_sp [endoplasmic reticulum]

14494. KLMA_70117_export sp to cytosol
   KLMA_70117_sp [endoplasmic reticulum] -> KLMA 70117 sp [cytoplasm]

14495. KLMA 70117 DSB ERADM sec Sbh1p Sss1p Ssh1p Cdc48p Ubx2p Ufd1p Npl4p complex
   8 Ubiquitin for Transfer [cytoplasm] + KLMA_70117_DSB_misf_G5 [endoplasmic reticulum] -> 8 Ubiquitin [cytoplasm] + KLMA 70117 DSB misf G6 [cytoplasm]

14496. KLMA 70117 DSB mature GLER COPI formation Arf1p Gea1p Gea2p Rer1p Erd2p Cop1p Sec26p Sec27p Sec21p Ret2p Sec28p Ret3p
   2 H2O [cytoplasm] + 2 GTP [cytoplasm] + KLMA 70117 DSB mature[Golgi] [Golgi] -> 2 H+ [cytoplasm] + 2 phosphate [cytoplasm] + 2 GDP [cytoplasm] + KLMA 70117 DSB mature COPI G1 [cytoplasm]

14497. KLMA 70117 DSB mature GLER COPI uncoating and fission Rer1p Ret2p Cop1p Sec27p Sec21p Bet1p
   KLMA 70117 DSB mature COPI G1 [cytoplasm] -> KLMA_70117_mature [endoplasmic reticulum]

14498. KLMA_70241 Signal peptidase
   H2O [cytoplasm] + KLMA 70241 translocate 3 [cytoplasm] -> KLMA_70241 [endoplasmic reticulum] + KLMA_70241_sp [endoplasmic reticulum]

14499. KLMA_70241_OG_EROG_Pmt2p_Pmt5p_Pmt1p_Pmt6p_Pmt4p_Pmt3p_complex ER O-glycosylation
   dolichyl D-mannosyl phosphate [endoplasmic reticulum] + KLMA_70241 [endoplasmic reticulum] -> dolichyl phosphate[endoplasmic reticulum] + KLMA_70241_OG_M1 [endoplasmic reticulum]

14500. KLMA 70241 OG M1 ERAD misfold sec Kar2p complex
   14 H2O[endoplasmic reticulum] + 14 ATP [endoplasmic reticulum] + KLMA_70241_OG_M1 [endoplasmic reticulum] -> 14 H+[endoplasmic reticulum] + 14 phosphate [endoplasmic reticulum] + 14 ADP [endoplasmic reticulum] + KLMA_70241_OG_M1_misf [endoplasmic reticulum]

14501. KLMA_70241_OG_M1_COPII_TransM_ERGL1B_sec_Sec12p_Sar1p_Sec23p_Sec24p_Bet1p_Bos1p_complex Pre budding complex forming for soluble proteins
   H2O[endoplasmic reticulum] + GTP [endoplasmic reticulum] + KLMA_70241_OG_M1 [endoplasmic reticulum] -> H+[endoplasmic reticulum] + GDP [endoplasmic reticulum] + phosphate [endoplasmic reticulum] + KLMA_70241_OG_M1_COP_coated [endoplasmic reticulum]

14502. KLMA_70241_OG_M1_COPII_common_ERGLA_Sec12p_Sar1p_Sec23p_Sec24p_Erv29p COPII formation
   KLMA_70241_OG_M1_COP_coated [endoplasmic reticulum] -> KLMA 70241 OG M1 COP coated [cytoplasm]

14503. KLMA_70241_OG_M1_COPII_common_ERGLA_Ypt1p_Uso1p_bug1p_Bet3p_Bet5p_Trs20p_Trs23p_Trs31p_Trs33p COPII fusion
   H2O [cytoplasm] + GTP [cytoplasm] + KLMA 70241 OG M1 COP coated [cytoplasm] -> H+ [cytoplasm] + phosphate [cytoplasm] + GDP [cytoplasm] + KLMA 70241 OG M1[Golgi] [Golgi]

14504. KLMA_70241_export sp to cytosol
   KLMA_70241_sp [endoplasmic reticulum] -> KLMA 70241 sp [cytoplasm]

14505. KLMA_70241_OG_M1_Survaliancecplx formation of misfoled protein_Yos9p_Hrd1p_Hrd3p
   8 Ubiquitin for Transfer [cytoplasm] + KLMA_70241_OG_M1_misf_G5 [endoplasmic reticulum] -> 8 Ubiquitin [cytoplasm] + KLMA 70241 OG M1 misf G6 [cytoplasm]

14506. KLMA 70241 OG M1 ERAD sec Dsk2p Rad23p Png1p Uba1p complex
   KLMA 70241 OG M1 misf G6 [cytoplasm] -> D-mannose [endoplasmic reticulum] + KLMA 70241 misfolding [cytoplasm]

14507. KLMA_70250_Post_translation_PSTA_sec_BIP_NEFS_complex
   8 ATP [cytoplasm] + 8 H2O [cytoplasm] + KLMA 70250 translocate 3 [cytoplasm] -> 8 H+ [cytoplasm] + 8 ADP [cytoplasm] + 8 phosphate [cytoplasm] + KLMA_70250 [endoplasmic reticulum]

14508. KLMA 70250 ERAD misfold sec Kar2p complex
   8 H2O[endoplasmic reticulum] + 8 ATP [endoplasmic reticulum] + KLMA_70250 [endoplasmic reticulum] -> 8 H+[endoplasmic reticulum] + 8 phosphate [endoplasmic reticulum] + 8 ADP [endoplasmic reticulum] + KLMA_70250_misf [endoplasmic reticulum]

14509. KLMA_70250_s_COPII_normal_ERGL1A_sec_Sec12p_Sar1p_Sec23p_Sec24p_Erv29p_Bet1p_Bos1p_complex Pre budding complex forming for soluble proteins
   H2O[endoplasmic reticulum] + GTP [endoplasmic reticulum] + KLMA_70250 [endoplasmic reticulum] -> H+[endoplasmic reticulum] + GDP [endoplasmic reticulum] + phosphate [endoplasmic reticulum] + KLMA_70250_COP_coated [endoplasmic reticulum]

14510. KLMA_70250_COPII_common_ERGLA_Sec12p_Sar1p_Sec23p_Sec24p_Erv29p COPII formation
   KLMA_70250_COP_coated [endoplasmic reticulum] -> KLMA 70250 COP coated [cytoplasm]

14511. KLMA_70250_COPII_common_ERGLA_Ypt1p_Uso1p_bug1p_Bet3p_Bet5p_Trs20p_Trs23p_Trs31p_Trs33p COPII fusion
   H2O [cytoplasm] + GTP [cytoplasm] + KLMA 70250 COP coated [cytoplasm] -> H+ [cytoplasm] + phosphate [cytoplasm] + GDP [cytoplasm] + KLMA_70250[Golgi] [Golgi]

14512. KLMA_70250_Survaliancecplx formation of misfoled protein_Yos9p_Hrd1p_Hrd3p
   8 Ubiquitin for Transfer [cytoplasm] + KLMA_70250_misf_G5 [endoplasmic reticulum] -> 8 Ubiquitin [cytoplasm] + KLMA 70250 misf G6 [cytoplasm]

Subsystem: Transport